Valine, leucine, and isoleucine metabolism in an organism or community that the file does not name
Subsystem of NT5038 (franciscozorrilla/melanie_screen_GEMs), a genome-scale metabolic model of an organism or community that the file does not name. It holds 15 reactions and 12 genes.
The model file names no subsystems; reactions are grouped by the subsystem or pathway that their identifiers have in BiGG, VMH, KEGG or MetaCyc, so a group may be only a fragment of its pathway.

1. Acetolactate synthase (ACLS), EC 2.2.1.6
   H+ + 2 Pyruvate → (S)-2-Acetolactate + CO2  (cytosol)
   Genes: NZ_LR793266_1_1766 or NZ_LR793266_1_982 or (NZ_LR793266_1_1765 and NZ_LR793266_1_1766)

2. Dihydroxy-acid dehydratase (2,3-dihydroxy-3-methylbutanoate) (DHAD1), EC 4.2.1.9
   (R)-2,3-Dihydroxy-3-methylbutanoate → 3-Methyl-2-oxobutanoate + H2O  (cytosol)
   Genes: NZ_LR793266_1_1491 or NZ_LR793266_1_1767

3. 2-isopropylmalate synthase (IPPS), EC 2.3.3.13
   3-Methyl-2-oxobutanoate + Acetyl-CoA + H2O → 3-Carboxy-3-hydroxy-4-methylpentanoate + CoA + H+  (cytosol)
   Genes: NZ_LR793266_1_760

4. 2-isopropylmalate hydratase (IPPMIb), EC 4.2.1.33
   2-Isopropylmaleate + H2O ⇌ 3-Carboxy-3-hydroxy-4-methylpentanoate  (cytosol)
   Genes: NZ_LR793266_1_762 and NZ_LR793266_1_763

5. Valine transaminase (VALTA), EC 2.6.1.6
   2-Oxoglutarate + L-Valine ⇌ 3-Methyl-2-oxobutanoate + L-Glutamate  (cytosol)
   Genes: NZ_LR793266_1_501

6. Isoleucine transaminase (ILETA), EC 2.6.1.42
   2-Oxoglutarate + L-Isoleucine ⇌ (S)-3-Methyl-2-oxopentanoate + L-Glutamate  (cytosol)
   Genes: NZ_LR793266_1_501

7. Leucine transaminase (LEUTA), EC 2.6.1.67
   2-Oxoglutarate + L-Leucine ⇌ 4-Methyl-2-oxopentanoate + L-Glutamate  (cytosol)
   Genes: NZ_LR793266_1_501

8. L leucine dehydrogenase (LLEUDr), EC 1.4.1.9
   H2O + L-Leucine + NAD+ ⇌ 4-Methyl-2-oxopentanoate + H+ + NADH + Ammonium  (cytosol)

9. 3-isopropylmalate dehydrogenase (IPMD), EC 1.1.1.85
   3-Carboxy-2-hydroxy-4-methylpentanoate + NAD+ → 3-Carboxy-4-methyl-2-oxopentanoate + H+ + NADH  (cytosol)
   Genes: NZ_LR793266_1_761

10. 2-Oxo-4-methyl-3-carboxypentanoate decarboxylation (OMCDC), EC 1.1.1.85
   3-Carboxy-4-methyl-2-oxopentanoate + H+ → 4-Methyl-2-oxopentanoate + CO2  (cytosol)
   Genes: NZ_LR793266_1_761 (can also be spontaneous)

11. 3-isopropylmalate dehydratase (IPPMIa), EC 4.2.1.33
   3-Carboxy-2-hydroxy-4-methylpentanoate ⇌ 2-Isopropylmaleate + H2O  (cytosol)
   Genes: NZ_LR793266_1_762 and NZ_LR793266_1_763

12. L-threonine deaminase (THRD_L), EC 4.3.1.19
   L-Threonine → 2-Oxobutanoate + Ammonium  (cytosol)
   Genes: NZ_LR793266_1_112

13. 2-aceto-2-hydroxybutanoate synthase (ACHBS), EC 2.2.1.6
   2-Oxobutanoate + H+ + Pyruvate → (S)-2-Aceto-2-hydroxybutanoate + CO2  (cytosol)
   Genes: NZ_LR793266_1_1766 or NZ_LR793266_1_982 or (NZ_LR793266_1_1765 and NZ_LR793266_1_1766)

14. Ketol-acid reductoisomerase (2-Acetolactate) (KARA2), EC 1.1.1.86
   (S)-2-Aceto-2-hydroxybutanoate + H+ + NADPH ⇌ (R)-2,3-Dihydroxy-3-methylpentanoate + NADP+  (cytosol)
   Genes: NZ_LR793266_1_1764

15. Dihydroxy-acid dehydratase (2,3-dihydroxy-3-methylpentanoate) (DHAD2), EC 4.2.1.9
   (R)-2,3-Dihydroxy-3-methylpentanoate → (S)-3-Methyl-2-oxopentanoate + H2O  (cytosol)
   Genes: NZ_LR793266_1_1491 or NZ_LR793266_1_1767